1263761.3 (emmamglass/PATHGENN): Sulfur metabolism
Organism: Mycoplasmoides pneumoniae 39443
3 reactions and 2 genes.
The model file names no subsystems; reactions are grouped by the subsystem or pathway that their identifiers have in BiGG, VMH, KEGG or MetaCyc, so a group may be only a fragment of its pathway.
Identifiers like mpn:MPN549 are KEGG genes, often of other species, which seem to stand in for this genome's matching genes.

1. 3'-Phospho-5'-Adenylyl Sulfate 3'-Phosphohydrolase (rxn33222_c), EC 3.1.3.7
   H2O + 3-phosphoadenylylsulfate → Phosphate + APS  (cytosol)
   Genes: mpn:MPN549 or mpn:MPN140

2. Adenylyl-Sulfate Reductase (Glutathione) (rxn27491_c), EC 1.8.4.9
   AMP + H+ + Sulfite + Oxidized glutathione → 2 GSH + APS  (cytosol)

3. Amp,Sulfite:Acceptor Oxidoreductase (Adenosine-5'-Phosphosulfate-Forming) (rxn11934_c), EC 1.8.99.2
   FAD + AMP + H+ + Sulfite → APS + FADH2  (cytosol)

Genes: mpn:MPN549, mpn:MPN140